Pathway: Metabolic pathways - Sander vitreus (walleye) (part 4 of 7)
KEGG pathway svit01100
Organism: Sander vitreus (walleye) (Eukaryotes > Animals > Fishes > other Teleostei)
Projected from a reference pathway through KEGG orthologs, so not all of it need apply to this organism.
Only part of this genome's gene assignments is listed here.

Further reactions
- 2-Polyprenyl-3-methyl-6-methoxy-1,4-benzoquinone <=> 2-Polyprenyl-3-methyl-5-hydroxy-6-methoxy-1,4-benzoquinone. 2-Polyprenyl-3-methyl-6-methoxy-1,4-benzoquinone + NADH + Oxygen <=> 2-Polyprenyl-3-methyl-5-hydroxy-6-methoxy-1,4-benzoquinone + NAD+ + H2O (R13408, EC 1.14.13.253). Catalysed by 3-demethoxyubiquinone 3-hydroxylase (NADH): coq7 (144526549).
- D-Mannose 6-phosphate <=> D-Mannose 1-phosphate (R01818, EC 5.4.2.8). Catalysed by phosphomannomutase: pmm2 (144528451), pmm1 (144529873).
- Oxaloacetate <=> L-Aspartate. L-Aspartate + 2-Oxoglutarate <=> Oxaloacetate + L-Glutamate (R00355, EC 2.6.1.1). Catalysed by aspartate aminotransferase, mitochondrial: 144517588.
- (6Z,9Z,12Z,15Z,18Z,21Z)-3-Oxotetracosahexaenoyl-CoA => (4Z,7Z,10Z,13Z,16Z,19Z)-Docosahexaenoyl-CoA. (4Z,7Z,10Z,13Z,16Z,19Z)-Docosahexaenoyl-CoA + Acetyl-CoA <=> CoA + (6Z,9Z,12Z,15Z,18Z,21Z)-3-Oxotetracosahexaenoyl-CoA (R07937, EC 2.3.1.16, 2.3.1.176). Catalysed by acetyl-CoA acyltransferase 1: acaa1; sterol carrier protein 2: scp2a.
- (6Z,9Z,12Z,15Z,18Z)-3-Oxotetracosapentaenoyl-CoA => (4Z,7Z,10Z,13Z,16Z)-Docosapentaenoyl-CoA. (4Z,7Z,10Z,13Z,16Z)-Docosapentaenoyl-CoA + Acetyl-CoA <=> CoA + (6Z,9Z,12Z,15Z,18Z)-3-Oxotetracosapentaenoyl-CoA (R07953, EC 2.3.1.16, 2.3.1.176). Catalysed by acetyl-CoA acyltransferase 1: acaa1; sterol carrier protein 2: scp2a.
- (R)-4'-Phosphopantothenoyl-L-cysteine <=> Pantetheine 4'-phosphate. (R)-4'-Phosphopantothenoyl-L-cysteine <=> Pantetheine 4'-phosphate + CO2 (R03269, EC 4.1.1.36). Catalysed by phosphopantothenoylcysteine decarboxylase: ppcdc (144522178).
- 7,8-Dihydroneopterin 3'-triphosphate <=> 6-Carboxy-5,6,7,8-tetrahydropterin. 7,8-Dihydroneopterin 3'-triphosphate + H2O <=> 6-Carboxy-5,6,7,8-tetrahydropterin + Acetaldehyde + Triphosphate (R09959, EC 4.1.2.50). Catalysed by 6-pyruvoyltetrahydropterin/6-carboxytetrahydropterin synthase: pts (144530590).
- Acetate <=> Acetyl-CoA. ATP + Acetate + CoA <=> AMP + Diphosphate + Acetyl-CoA (R00235, EC 6.2.1.1). Catalysed by acetyl-CoA synthetase: 144520439, acss2l (144526714), 144533045, acss1 (144537690).
- L-Gulonate <=> L-Gulono-1,4-lactone. L-Gulono-1,4-lactone + H2O <=> L-Gulonate (R02933, EC 3.1.1.17). Catalysed by gluconolactonase: rgn (144513320).
- Formate + Tetrahydrofolate <=> 10-Formyltetrahydrofolate. Tetrahydrofolate + Formate + ATP <=> ADP + Orthophosphate + 10-Formyltetrahydrofolate (R00943, EC 6.3.4.3). Catalysed by monofunctional C1-tetrahydrofolate synthase, mitochondrial: mthfd1l (144532996).
- 2-Oxo-3-hydroxy-4-phosphobutanoate <=> O-Phospho-4-hydroxy-L-threonine. O-Phospho-4-hydroxy-L-threonine + 2-Oxoglutarate <=> 2-Oxo-3-hydroxy-4-phosphobutanoate + L-Glutamate (R05085, EC 2.6.1.52). Catalysed by phosphoserine aminotransferase: psat1.
- Pyridoxine phosphate <=> Pyridoxal phosphate. Pyridoxine phosphate + Oxygen <=> Hydrogen peroxide + Pyridoxal phosphate (R00278, EC 1.4.3.5). Catalysed by pyridoxamine 5'-phosphate oxidase: pnpo (144536206).
- IMP <=> Inosine. IMP + H2O <=> Inosine + Orthophosphate (R01126, EC 3.1.3.5). Catalysed by 5'-nucleotidase: nt5c1aa, 144531364, nt5c2a, 144533410, nt5c2b, 144535603, nt5m.
- AMP <=> Adenosine. AMP + H2O <=> Adenosine + Orthophosphate (R00183, EC 3.1.3.5). Catalysed by 5'-nucleotidase: nt5c1aa, 144531364, nt5c2a, 144533410, nt5c2b, 144535603, nt5m.
- Thiamin monophosphate <=> Thiamine. Thiamin monophosphate + H2O <=> Thiamine + Orthophosphate (R02135, EC 3.1.3.1). Catalysed by alkaline phosphatase: alpl, alpi.1.
- Thiamine <=> Thiamin diphosphate. ATP + Thiamine <=> AMP + Thiamin diphosphate (R00619, EC 2.7.6.2). Catalysed by thiamine pyrophosphokinase: tpk1 (144537009).
- L-Tryptophan <=> Tryptamine. L-Tryptophan <=> Tryptamine + CO2 (R00685, EC 4.1.1.105, 4.1.1.28). Catalysed by aromatic-L-amino-acid/L-tryptophan decarboxylase: ddc, 144528043.
- L-Glutamine <=> Carbamoyl phosphate. 2 ATP + L-Glutamine + HCO3- + H2O <=> 2 ADP + Orthophosphate + L-Glutamate + Carbamoyl phosphate (R00575, EC 6.3.5.5). Catalysed by carbamoyl-phosphate synthase / aspartate carbamoyltransferase / dihydroorotase: cad (144533154).
- Carbamoyl phosphate <=> N-Carbamoyl-L-aspartate. Carbamoyl phosphate + L-Aspartate <=> Orthophosphate + N-Carbamoyl-L-aspartate (R01397, EC 2.1.3.2). Catalysed by carbamoyl-phosphate synthase / aspartate carbamoyltransferase / dihydroorotase: cad.
- N-Carbamoyl-L-aspartate <=> (S)-Dihydroorotate. (S)-Dihydroorotate + H2O <=> N-Carbamoyl-L-aspartate (R01993, EC 3.5.2.3). Catalysed by carbamoyl-phosphate synthase / aspartate carbamoyltransferase / dihydroorotase: cad.
- Orotate + 5-Phospho-alpha-D-ribose 1-diphosphate <=> Orotidine 5'-phosphate. Orotidine 5'-phosphate + Diphosphate <=> Orotate + 5-Phospho-alpha-D-ribose 1-diphosphate (R01870, EC 2.4.2.10). Catalysed by uridine monophosphate synthetase: umps (144525058).
- Orotidine 5'-phosphate <=> UMP. Orotidine 5'-phosphate <=> UMP + CO2 (R00965, EC 4.1.1.23). Catalysed by uridine monophosphate synthetase: umps.
- Tn antigen <=> Thomsen-Friedenreich antigen. UDP-D-galactose + Tn antigen <=> UDP + Thomsen-Friedenreich antigen (R05908, EC 2.4.1.122). Catalysed by glycoprotein-N-acetylgalactosamine 3-beta-galactosyltransferase: c1galt1lb (144516784), c1galt1la (144520879).
- Thomsen-Friedenreich antigen <=> (Gal)1 (GalNAc)1 (GlcNAc)1 (Ser/Thr)1. UDP-N-acetyl-D-glucosamine + Thomsen-Friedenreich antigen <=> UDP + G00025 (R05912, EC 2.4.1.102). Catalysed by beta-1,6-N-acetylglucosaminyltransferase 4: gcnt4a (144517792).
- Urate <=> 5-Hydroxyisourate. Urate + Oxygen + H2O <=> 5-Hydroxyisourate + Hydrogen peroxide (R02106, EC 1.7.3.3). Catalysed by urate oxidase: uox (144523351).
- (Gal)2 (GlcNAc)2 (S)2 <=> (Gal)1 (GlcNAc)2 (S)2. G01977 + H2O <=> G13073 + D-Galactose (R07807, EC 3.2.1.23). Catalysed by beta-galactosidase: glb1 (144524853).
- (Gal)1 (GlcNAc)2 (S)2 <=> (Gal)1 (GlcNAc)2 (S)1. G13073 + H2O <=> G13074 + Sulfate (R07808, EC 3.1.6.14). Catalysed by N-acetylglucosamine-6-sulfatase: gnsb, gnsa.
- 7,8-Dihydroneopterin 3'-triphosphate <=> 6-Pyruvoyltetrahydropterin. 7,8-Dihydroneopterin 3'-triphosphate <=> 6-Pyruvoyltetrahydropterin + Triphosphate (R04286, EC 4.2.3.12). Catalysed by 6-pyruvoyltetrahydropterin/6-carboxytetrahydropterin synthase: pts.
- dTMP <=> dTDP. ATP + dTMP <=> ADP + dTDP (R02094, EC 2.7.4.9). Catalysed by dTMP kinase: dtymk (144523668).
- dTDP <=> dTTP. ATP + dTDP <=> ADP + dTTP (R02093, EC 2.7.4.6). Catalysed by nucleoside-diphosphate kinase: nme7, 144530400, nme2a.
- L-Tyrosine <=> Tyramine. L-Tyrosine <=> Tyramine + CO2 (R00736, EC 4.1.1.28). Catalysed by aromatic-L-amino-acid/L-tryptophan decarboxylase: ddc, 144528043.
- (2R)-3-Sulfolactate <=> 3-Sulfopyruvate. (2R)-3-Sulfolactate + NAD+ <=> 3-Sulfopyruvate + NADH + H+ (R07136, EC 1.1.1.37). Catalysed by malate dehydrogenase: mdh2.
- N-Acetylornithine <=> L-Ornithine. N-Acetylornithine + H2O <=> Acetate + L-Ornithine (R00669, EC 3.5.1.14). Catalysed by aminoacylase: 144516913.
- L-Aspartate <=> beta-Alanine. L-Aspartate <=> beta-Alanine + CO2 (R00489, EC 4.1.1.15). Catalysed by glutamate decarboxylase: 144525229.
- Pantothenate <=> D-4'-Phosphopantothenate. ATP + Pantothenate <=> ADP + D-4'-Phosphopantothenate (R03018, EC 2.7.1.33). Catalysed by type II pantothenate kinase: 144532376, pank2 (144535059).
- (GalNAc)2 (GlcA)1 (LIdoA)1 (S)2 <=> (GalNAc)2 (GlcA)1 (S)2. G13042 + H2O <=> G12336 + L-Iduronic acid (R07822, EC 3.2.1.76). Catalysed by L-iduronidase: idua.
- (GalNAc)2 (GlcA)1 (S)1 <=> DWA-2. G13043 + H2O <=> DWA-2 + N-Acetylgalactosamine (R07824, EC 3.2.1.35). Catalysed by hyaluronoglucosaminidase: hyal2b (144516910), hyal6 (144521470), hyal4 (144521830).
- Acetoacetate <=> (R)-3-Hydroxybutanoate. (R)-3-Hydroxybutanoate + NAD+ <=> Acetoacetate + NADH + H+ (R01361, EC 1.1.1.30). Catalysed by 3-hydroxybutyrate dehydrogenase: bdh1 (144537255).
- N,N-Dimethylglycine <=> Sarcosine. N,N-Dimethylglycine + Tetrahydrofolate + Electron-transferring flavoprotein <=> Sarcosine + 5,10-Methylenetetrahydrofolate + Reduced electron-transferring flavoprotein (R01565, EC 1.5.8.4). Catalysed by dimethylglycine dehydrogenase: dmgdh (144531253).
- Sarcosine <=> Glycine. Sarcosine + H2O + Oxygen <=> Glycine + Formaldehyde + Hydrogen peroxide (R00610, EC 1.5.3.1). Catalysed by sarcosine oxidase / L-pipecolate oxidase: pipox (144515205).
- 3-Aminopropanal <=> beta-Alanine. 3-Aminopropanal + NAD+ + H2O <=> beta-Alanine + NADH + H+ (R00904, EC 1.2.1.3, 1.2.1.5). Catalysed by aldehyde dehydrogenase (NAD(P)+): aldh3b4 (144517622); aldehyde dehydrogenase family 9 member A1: aldh9a1b, 144527061.
- dTDP-glucose <=> dTDP-4-oxo-6-deoxy-D-glucose. dTDP-glucose <=> dTDP-4-oxo-6-deoxy-D-glucose + H2O (R06513, EC 4.2.1.46). Catalysed by dTDP-glucose 4,6-dehydratase: tgds (144512678).
- GDP-mannose <=> GDP-4-dehydro-6-deoxy-D-mannose. GDP-mannose <=> GDP-4-dehydro-6-deoxy-D-mannose + H2O (R00888, EC 4.2.1.47). Catalysed by GDPmannose 4,6-dehydratase: gmds (144523063).
- N-Acetyl-alpha-D-galactosamine 1-phosphate <=> UDP-N-acetyl-D-galactosamine. UTP + N-Acetyl-alpha-D-galactosamine 1-phosphate <=> Diphosphate + UDP-N-acetyl-D-galactosamine (R10183, EC 2.7.7.83). Catalysed by UDP-N-acetylglucosamine/UDP-N-acetylgalactosamine diphosphorylase: uap1.
- Androstenedione <=> Testosterone. Testosterone + NAD+ <=> Androstenedione + NADH + H+ (R01836, EC 1.1.1.239). Catalysed by 17beta-estradiol 17-dehydrogenase / 3alpha(17beta)-hydroxysteroid dehydrogenase (NAD+) / 3-oxoacyl-[acyl-carrier protein] reductase alpha subunit: hsd17b8 (144529187).
- Cortisol <=> Cortisone. Cortisol + NADP+ <=> Cortisone + NADPH + H+ (R02836, EC 1.1.1.146). Catalysed by corticosteroid 11-beta-dehydrogenase isozyme 1: hsd11b1la (144523592).
- Glycerone <=> Glycerone phosphate. ATP + Glycerone <=> ADP + Glycerone phosphate (R01011, EC 2.7.1.29). Catalysed by triose/dihydroxyacetone kinase / FAD-AMP lyase (cyclizing): tkfc (144534510).
- L-Proline <=> (S)-1-Pyrroline-5-carboxylate. L-Proline + Quinone <=> (S)-1-Pyrroline-5-carboxylate + Hydroquinone (R01253, EC 1.5.5.2). Catalysed by proline dehydrogenase: prodha (144531309).
- Phenylpyruvate <=> L-Phenylalanine. L-Phenylalanine + 2-Oxoglutarate <=> Phenylpyruvate + L-Glutamate (R00694, EC 2.6.1.1, 2.6.1.5). Catalysed by tyrosine aminotransferase: tat; aspartate aminotransferase, mitochondrial: 144517588.
- (Gal)2 (GlcA)1 (GlcNAc)1 (Xyl)1 (Ser)1 <=> (Gal)2 (GlcA)2 (GlcNAc)1 (Xyl)1 (Ser)1. UDP-D-glucuronate + G00162 <=> UDP + G00163 (R05935, EC 2.4.1.225). Catalysed by glucuronyl/N-acetylglucosaminyl transferase EXT1: 144519924, ext1b (144528414), ext1c (144528938); glucuronyl/N-acetylglucosaminyl transferase EXT2: ext2 (144516457).
- Calcidiol <=> Calcitriol. Calcidiol + 2 Reduced adrenal ferredoxin + 2 H+ + Oxygen <=> Calcitriol + Oxidized adrenal ferredoxin + H2O (R03610, EC 1.14.15.18). Catalysed by calcidiol 1-monooxygenase (25-hydroxyvitamin D3 1alpha-hydroxylase): cyp27b1 (144516211).
- D-Mannose 6-phosphate <=> 3-Deoxy-D-glycero-D-galacto-non-2-ulopyranosonate 9-phosphate. Phosphoenolpyruvate + D-Mannose 6-phosphate + H2O <=> 3-Deoxy-D-glycero-D-galacto-non-2-ulopyranosonate 9-phosphate + Orthophosphate (R11439, EC 2.5.1.132). Catalysed by sialic acid synthase: nansa.
- D-Glucuronate <=> D-Glucuronate 1-phosphate. ATP + D-Glucuronate <=> ADP + D-Glucuronate 1-phosphate (R01476, EC 2.7.1.43). Catalysed by glucuronokinase: gkup (144515746).
- Glucosylceramide <=> Lactosylceramide. Glucosylceramide + UDP-alpha-D-galactose <=> Lactosylceramide + UDP (R03354, EC 2.4.1.274). Catalysed by beta-1,4-galactosyltransferase 6: b4galt6 (144523743); beta-1,4-galactosyltransferase 5: b4galt5 (144521006).
- Choline <=> Betaine aldehyde. Choline + Acceptor <=> Betaine aldehyde + Reduced acceptor (R01025, EC 1.1.99.1). Catalysed by choline dehydrogenase: chdh (144520681).
- Lc3Cer <=> Lc4Cer. UDP-D-galactose + Lc3Cer <=> UDP + Lc4Cer (R06006, EC 2.4.1.86). Catalysed by beta-1,3-galactosyltransferase 1: 144512794, b3galt1b (144525907); beta-1,3-galactosyltransferase 2: b3galt2 (144523087).
- Lc3Cer <=> Paragloboside. UDP-D-galactose + Lc3Cer <=> UDP + Paragloboside (R05977, EC 2.4.1.-). Catalysed by beta-1,4-galactosyltransferase 2: b4galt2; beta-1,4-galactosyltransferase 3: 144519298.
- Hexadecanoic acid <=> Palmitoyl-CoA. ATP + Hexadecanoic acid + CoA <=> AMP + Palmitoyl-CoA + Diphosphate (R01280, EC 6.2.1.3). Catalysed by long-chain-fatty-acid---CoA ligase: acsl3a (144515703), acsl2 (144518727), 144524666, acsl1a (144524733), acsl4a (144524775), acsl3b (144526305), acsl6 (144527728), acsl5 (144535885).
- Ubiquinone + NADH + H+ => Ubiquinol + NAD+. Ubiquinone + NADH + H+ + 4 H+ <=> Ubiquinol + NAD+ + 4 H+ (R11945, EC 7.1.1.2). Catalysed by NADH-ubiquinone oxidoreductase chain 1: ND1 (26128876); NADH-ubiquinone oxidoreductase chain 3: ND3 (26128888); NADH-ubiquinone oxidoreductase chain 4: ND4 (26128867); NADH dehydrogenase (ubiquinone) Fe-S protein 1: ndufs1 (144512631), 144525275; NADH dehydrogenase (ubiquinone) Fe-S protein 8: ndufs8b (144524365), ndufs8a (144528494); NADH dehydrogenase (ubiquinone) flavoprotein 1: 144518955, ndufv1 (144528901); NADH dehydrogenase (ubiquinone) flavoprotein 2: ndufv2 (144526716).
- D-Ribose 5-phosphate <=> 5-Phospho-alpha-D-ribose 1-diphosphate. ATP + D-Ribose 5-phosphate <=> AMP + 5-Phospho-alpha-D-ribose 1-diphosphate (R01049, EC 2.7.6.1). Catalysed by ribose-phosphate pyrophosphokinase: 144512560, prps1b (144524533).
- (Glc)3 (GlcNAc)2 (Man)9 (PP-Dol)1 + Protein asparagine <=> Dolichyl diphosphate + (Glc)3 (GlcNAc)2 (Man)9 (Asn)1. Protein asparagine + G00008 <=> Dolichyl diphosphate + G00009 (R05976, EC 2.4.99.18). Catalysed by dolichyl-diphosphooligosaccharide---protein glycosyltransferase subunit 4: ost4 (144533569); dolichyl-diphosphooligosaccharide---protein glycosyltransferase: stt3a (144527324), stt3b (144528435); dolichyl-diphosphooligosaccharide---protein glycosyltransferase subunit 1 (ribophorin I): rpn1 (144516534); dolichyl-diphosphooligosaccharide---protein glycosyltransferase subunit 2 (ribophorin II): rpn2 (144516439); dolichyl-diphosphooligosaccharide---protein glycosyltransferase subunit DAD1/OST2: dad1 (144526969); dolichyl-diphosphooligosaccharide---protein glycosyltransferase subunit DDOST/WBP1: ddost (144520625).
- Malonyl-[acyl-carrier protein] + Hexadecanoyl-[acp] <=> 3-Oxostearoyl-[acp]. Hexadecanoyl-[acp] + Malonyl-[acyl-carrier protein] <=> 3-Oxostearoyl-[acp] + Acyl-carrier protein + CO2 (R07762, EC 2.3.1.179). Catalysed by 3-oxoacyl-[acyl-carrier-protein] synthase II: oxsm.
- Octanoyl-[acp] <=> Octanoic acid. Octanoyl-[acp] + H2O <=> Acyl-carrier protein + Octanoic acid (R08157, EC 3.1.2.21). Catalysed by medium-chain acyl-[acyl-carrier-protein] hydrolase: olah.
- Decanoyl-[acp] <=> Decanoic acid. Decanoyl-[acp] + H2O <=> Acyl-carrier protein + Decanoic acid (R08158, EC 3.1.2.21). Catalysed by medium-chain acyl-[acyl-carrier-protein] hydrolase: olah.
- Tetradecanoyl-[acp] <=> Tetradecanoic acid. Tetradecanoyl-[acp] + H2O <=> Acyl-carrier protein + Tetradecanoic acid (R08159, EC 3.1.2.14). Catalysed by fatty acid synthase, animal type: fasn.
- Hexadecanoyl-[acp] <=> Hexadecanoic acid. Hexadecanoyl-[acp] + H2O <=> Acyl-carrier protein + Hexadecanoic acid (R01706, EC 2.3.1.85). Catalysed by fatty acid synthase, animal type: fasn.
- Hexadecanoic acid <=> Palmitoyl-CoA. Palmitoyl-CoA + H2O <=> CoA + Hexadecanoic acid (R01274, EC 3.1.2.2, 3.1.2.22). Catalysed by palmitoyl-protein thioesterase: 144519278, ppt1 (144528645), ppt2b (144529032); acyl-coenzyme A thioesterase 7: acot7 (144520719).
- Retinol <=> Retinal. Retinol + NAD+ <=> Retinal + NADH + H+ (R02124, EC 1.1.1.1, 1.1.1.105). Catalysed by S-(hydroxymethyl)glutathione dehydrogenase / alcohol dehydrogenase: 144524121; dehydrogenase/reductase SDR family member 7C: dhrs7cb (144536420).
- Retinal <=> Retinoate. Retinal + NAD+ + H2O <=> Retinoate + NADH + H+ (R02123, EC 1.2.1.36). Catalysed by retinal dehydrogenase: aldh1a2 (144517180), aldh1a3 (144522312).
- Retinoate <=> all-trans-4-Hydroxyretinoic acid. Retinoate + [Reduced NADPH---hemoprotein reductase] + Oxygen <=> all-trans-4-Hydroxyretinoic acid + [Oxidized NADPH---hemoprotein reductase] + H2O (R08392, EC 1.14.14.1, 1.14.14.-). Catalysed by cytochrome P450 family 3 subfamily A: 144534499; cytochrome P450 family 26 subfamily A: cyp26a1 (144536662); cytochrome P450 family 26 subfamily B: cyp26b1 (144534295); cytochrome P450 family 26 subfamily C: cyp26c1 (144532709).
- Retinal <=> Retinoate. Retinal + Oxygen + H2O <=> Retinoate + Hydrogen peroxide (R02125, EC 1.2.3.1). Catalysed by aldehyde oxidase: aox6 (144512898).
- Links Retinyl ester and 11-cis-Retinol. Retinyl ester + H2O <=> 11-cis-Retinol + Fatty acid (R08388, EC 3.1.1.64). Catalysed by retinoid isomerohydrolase / lutein isomerase: 144523092, rpe65a (144526411).
- Retinol <=> Retinal. Retinol + NADP+ <=> Retinal + NADPH + H+ (R08379, EC 1.1.1.-). Catalysed by dehydrogenase/reductase SDR family member 4: dhrs4 (144534529); retinol dehydrogenase 10: 144516839, rdh10a (144537164).
- Pantetheine 4'-phosphate <=> Dephospho-CoA. Dephospho-CoA + H2O <=> Pantetheine 4'-phosphate + AMP (R03036, EC 3.6.1.9). Catalysed by ectonucleotide pyrophosphatase/phosphodiesterase family member 1/3: 144529255.
- Acetyl-CoA <=> Malonyl-CoA. Malonyl-CoA <=> Acetyl-CoA + CO2 (R00233, EC 4.1.1.9). Catalysed by malonyl-CoA decarboxylase: mlycd (144522637).
- Malonyl-CoA <=> Very-long-chain 3-oxoacyl-CoA. Very-long-chain acyl-CoA + Malonyl-CoA <=> Very-long-chain 3-oxoacyl-CoA + CO2 + CoA (R10825, EC 2.3.1.199). Catalysed by elongation of very long chain fatty acids protein 4: elovl4a (144519930), elovl8b (144523539), 144533552; elongation of very long chain fatty acids protein 7: elovl7a (144518333).
- Acetoacetyl-CoA <=> Acetoacetate. Succinyl-CoA + Acetoacetate <=> Succinate + Acetoacetyl-CoA (R00410, EC 2.8.3.5). Catalysed by 3-oxoacid CoA-transferase: oxct1a (144518351).
- Acetoacetyl-CoA <=> Acetoacetate. ATP + Acetoacetate + CoA <=> AMP + Diphosphate + Acetoacetyl-CoA (R01357, EC 6.2.1.16). Catalysed by acetoacetyl-CoA synthetase: aacs (144518503).
- Cholesterol <=> Cholesterol sulfate. Cholesterol + Sulfate <=> Cholesterol sulfate + H2O (R08941, EC 3.1.6.2). Catalysed by steryl-sulfatase: sts (144512961).
- Episterol <=> 5,7,24(28)-Ergostatrienol. Episterol + 2 Ferrocytochrome b5 + Oxygen + 2 H+ <=> 5,7,24(28)-Ergostatrienol + 2 Ferricytochrome b5 + 2 H2O (R07505). Catalysed by Delta7-sterol 5-desaturase: 144527981.
- 24-Methylenecholesterol <=> 24-epi-Campesterol. 24-Methylenecholesterol + NADPH + H+ <=> 24-epi-Campesterol + NADP+ (R11096, EC 1.3.1.-). Catalysed by Delta24-sterol reductase: dhcr24.
- beta-Alanine <=> Carnosine. Carnosine + H2O <=> beta-Alanine + L-Histidine (R01166, EC 3.4.13.18). Catalysed by cytosolic nonspecific dipeptidase: cndp2 (144529043).
- Propanoyl-CoA <=> 2-Methylacetoacetyl-CoA. Propanoyl-CoA + Acetyl-CoA <=> CoA + 2-Methylacetoacetyl-CoA (R00927, EC 2.3.1.16). Catalysed by acetyl-CoA acyltransferase 2: acaa2; acetyl-CoA acyltransferase 1: acaa1.
- Propanoyl-CoA <=> Enzyme N6-(S-propyldihydrolipoyl)lysine. Propanoyl-CoA + Enzyme N6-(dihydrolipoyl)lysine <=> CoA + Enzyme N6-(S-propyldihydrolipoyl)lysine (R10998, EC 2.3.1.168). Catalysed by 2-oxoisovalerate dehydrogenase E2 component (dihydrolipoyl transacylase): dbt.
- L-Glutamate <=> L-Glutamine. L-Glutamine + H2O <=> L-Glutamate + Ammonia (R00256, EC 3.5.1.2, 6.3.5.5). Catalysed by glutaminase: glsa (144512619), glsb (144526001); carbamoyl-phosphate synthase / aspartate carbamoyltransferase / dihydroorotase: cad.
- 2-Oxoglutaramate <=> 2-Oxoglutarate. 2-Oxoglutaramate + H2O <=> 2-Oxoglutarate + Ammonia (R00269, EC 3.5.1.3). Catalysed by omega-amidase: nit2 (144523875).
- 2-Oxoglutarate <=> L-Glutamate. L-Glutamate + NAD+ + H2O <=> 2-Oxoglutarate + Ammonia + NADH + H+ (R00243, EC 1.4.1.3). Catalysed by glutamate dehydrogenase (NAD(P)+): glud1b, 144537726.
- Glycine + 2-Oxoglutarate <=> Glyoxylate + L-Glutamate. Glycine + H2O + Oxygen <=> Glyoxylate + Ammonia + Hydrogen peroxide (R00366, EC 1.4.3.3). Catalysed by D-amino-acid oxidase: 144518209.
- Glyoxylate <=> Glycolate. Glycolate + NADP+ <=> Glyoxylate + NADPH + H+ (R00465, EC 1.1.1.79). Catalysed by glyoxylate/hydroxypyruvate reductase: grhprb, grhpra.
- (4R)-4-Hydroxy-2-oxoglutarate <=> L-erythro-4-Hydroxyglutamate. L-erythro-4-Hydroxyglutamate + 2-Oxoglutarate <=> (4R)-4-Hydroxy-2-oxoglutarate + L-Glutamate (R05052, EC 2.6.1.1). Catalysed by aspartate aminotransferase, mitochondrial: 144517588.
- L-Serine + Glyoxylate <=> Glycine + Hydroxypyruvate. L-Serine + Pyruvate <=> Hydroxypyruvate + L-Alanine (R00585, EC 2.6.1.51). Catalysed by alanine-glyoxylate transaminase / serine-glyoxylate transaminase / serine-pyruvate transaminase: agxta, agxtb.
- Pyridoxine <=> Pyridoxine phosphate. Pyridoxine + Orthophosphate <=> Pyridoxine phosphate + H2O (R01911, EC 3.1.3.74). Catalysed by pyridoxal phosphatase: pdxp (144518400).
- Hydroxypyruvate <=> 2-Hydroxy-3-oxopropanoate (R01394, EC 5.3.1.22). Catalysed by hydroxypyruvate isomerase: hyi (144523737).
- Glycine <=> L-2-Amino-3-oxobutanoic acid. Acetyl-CoA + Glycine <=> CoA + L-2-Amino-3-oxobutanoic acid (R00371, EC 2.3.1.29). Catalysed by glycine C-acetyltransferase: gcat (144530419).
- L-Threonine <=> L-2-Amino-3-oxobutanoic acid. L-Threonine + NAD+ <=> L-2-Amino-3-oxobutanoic acid + NADH + H+ (R01465, EC 1.1.1.103). Catalysed by threonine 3-dehydrogenase: tdh (144532980), tdh2 (144535190).
- L-Aspartate <=> N-Acetyl-L-aspartate. Acetyl-CoA + L-Aspartate <=> CoA + N-Acetyl-L-aspartate (R00487, EC 2.3.1.17). Catalysed by aspartate N-acetyltransferase: aspnat (144533949).
- Acetate <=> Acetyl adenylate. ATP + Acetate <=> Diphosphate + Acetyl adenylate (R00316, EC 6.2.1.1). Catalysed by acetyl-CoA synthetase: 144520439, acss2l, 144533045, acss1.
- Acetyl adenylate <=> Acetyl-CoA. Acetyl adenylate + CoA <=> AMP + Acetyl-CoA (R00236, EC 6.2.1.1). Catalysed by acetyl-CoA synthetase: 144520439, acss2l, 144533045, acss1.
- Acetaldehyde <=> Acetate. Acetaldehyde + NAD+ + H2O <=> Acetate + NADH + H+ (R00710, EC 1.2.1.3). Catalysed by aldehyde dehydrogenase family 9 member A1: aldh9a1b, 144527061.
- Acetaldehyde <=> Acetate. Acetaldehyde + NADP+ + H2O <=> Acetate + NADPH + H+ (R00711, EC 1.2.1.5). Catalysed by aldehyde dehydrogenase (NAD(P)+): aldh3b4.
- Pyruvate <=> (R)-Lactate. (R)-Lactate + 2 Ferricytochrome c <=> Pyruvate + 2 Ferrocytochrome c + 2 H+ (R00197, EC 1.1.2.4). Catalysed by D-lactate dehydrogenase (cytochrome): ldhd (144522693).
- Pyruvate <=> Acetyl-CoA. Pyruvate + CoA + NAD+ <=> Acetyl-CoA + CO2 + NADH + H+ (R00209, EC 1.2.1.104). Catalysed by pyruvate dehydrogenase E1 component subunit beta: pdhb (144517239); dihydrolipoyl dehydrogenase: dld; pyruvate dehydrogenase E2 component (dihydrolipoyllysine-residue acetyltransferase): dlat (144527699).
- Pyruvate <=> (S)-Lactate. (S)-Lactate + NAD+ <=> Pyruvate + NADH + H+ (R00703, EC 1.1.1.27). Catalysed by L-lactate dehydrogenase: ldhba (144512101), ldhbb (144521550), ldha (144522445).
- Pyruvate <=> L-Cysteine. L-Cysteine + H2O <=> Hydrogen sulfide + Pyruvate + Ammonia (R00782, EC 4.4.1.13). Catalysed by kynurenine---oxoglutarate transaminase / cysteine-S-conjugate beta-lyase / glutamine---phenylpyruvate transaminase: 144523678, kyat1.
- L-Cystine <=> Thiocysteine. L-Cystine + H2O <=> Pyruvate + Ammonia + Thiocysteine (R02408, EC 4.4.1.13). Catalysed by kynurenine---oxoglutarate transaminase / cysteine-S-conjugate beta-lyase / glutamine---phenylpyruvate transaminase: 144523678, kyat1.
- L-Cysteate <=> 3-Sulfopyruvate. L-Cysteate + 2-Oxoglutarate <=> 3-Sulfopyruvate + L-Glutamate (R02433, EC 2.6.1.1). Catalysed by aspartate aminotransferase, mitochondrial: 144517588.
- 3-Sulfinylpyruvate <=> 3-Sulfino-L-alanine. 3-Sulfino-L-alanine + 2-Oxoglutarate <=> 3-Sulfinylpyruvate + L-Glutamate (R02619, EC 2.6.1.1). Catalysed by aspartate aminotransferase, mitochondrial: 144517588.
- L-Cysteine + [Enzyme]-cysteine <=> [Enzyme]-S-sulfanylcysteine. [Enzyme]-cysteine + L-Cysteine <=> [Enzyme]-S-sulfanylcysteine + L-Alanine (R07460, EC 2.8.1.7). Catalysed by cysteine desulfurase: nfs1 (144517216).
- 3-Sulfino-L-alanine <=> Hypotaurine. 3-Sulfino-L-alanine <=> Hypotaurine + CO2 (R02466, EC 4.1.1.15). Catalysed by glutamate decarboxylase: 144525229.
- Taurine <=> L-Cysteate. L-Cysteate <=> Taurine + CO2 (R01682, EC 4.1.1.15). Catalysed by glutamate decarboxylase: 144525229.
- Mercaptopyruvate <=> L-Cysteine. L-Cysteine + 2-Oxoglutarate <=> Mercaptopyruvate + Glutamate (R00896, EC 2.6.1.1). Catalysed by aspartate aminotransferase, mitochondrial: 144517588.
- Phosphoenolpyruvate <=> Pyruvate. Nucleoside triphosphate + Pyruvate <=> NDP + Phosphoenolpyruvate (R02320, EC 2.7.1.40). Catalysed by pyruvate kinase: pkma, 144521538.
- Oxaloacetate <=> L-Aspartate. L-Aspartate + H2O + Oxygen <=> Oxaloacetate + Ammonia + Hydrogen peroxide (R00357, EC 1.4.3.2). Catalysed by L-amino-acid oxidase: il4i1.
- 2-Oxoglutarate <=> Succinyl-CoA. 2-Oxoglutarate + CoA + NAD+ <=> Succinyl-CoA + CO2 + NADH + H+ (R08549, EC 1.2.1.105). Catalysed by 2-oxoglutarate dehydrogenase E1 component: ogdha, ogdhb, ogdhl; dihydrolipoyl dehydrogenase: dld; 2-oxoglutarate dehydrogenase E2 component (dihydrolipoamide succinyltransferase): 144533514, dlst.
- D-Glutamate <=> D-Glutamine. D-Glutamine + H2O <=> D-Glutamate + Ammonia (R01579, EC 3.5.1.2). Catalysed by glutaminase: glsa, glsb.
- trans,trans-Farnesyl diphosphate <=> Squalene. 2 trans,trans-Farnesyl diphosphate + NADPH + H+ <=> Squalene + 2 Diphosphate + NADP+ (R06223, EC 2.5.1.21). Catalysed by farnesyl-diphosphate farnesyltransferase: fdft1.
- Zymosterol <=> 5alpha-Cholesta-7,24-dien-3beta-ol (R04804, EC 5.3.3.5). Catalysed by cholestenol Delta-isomerase: ebp.
- Desmosterol <=> Cholesterol. Cholesterol + NADP+ <=> Desmosterol + H+ + NADPH (R01457, EC 1.3.1.72). Catalysed by Delta24-sterol reductase: dhcr24.
- 7-Dehydrodesmosterol <=> 7-Dehydrocholesterol. 7-Dehydrodesmosterol + NADPH + H+ <=> 7-Dehydrocholesterol + NADP+ (R07507, EC 1.3.1.72). Catalysed by Delta24-sterol reductase: dhcr24.
- Lathosterol <=> 5alpha-Cholesta-7,24-dien-3beta-ol. Lathosterol + NADP+ <=> 5alpha-Cholesta-7,24-dien-3beta-ol + NADPH + H+ (R05703, EC 1.3.1.72). Catalysed by Delta24-sterol reductase: dhcr24.
- 2-Methylpropanoyl-CoA <=> 2-Methylprop-2-enoyl-CoA. 2-Methylpropanoyl-CoA + Acceptor <=> 2-Methylprop-2-enoyl-CoA + Reduced acceptor (R02661, EC 1.3.8.1, 1.3.8.5, 1.3.8.7). Catalysed by butyryl-CoA dehydrogenase: acads; acyl-CoA dehydrogenase: acadm; short-chain 2-methylacyl-CoA dehydrogenase: acadsb.
- 2-Methylprop-2-enoyl-CoA <=> (S)-3-Hydroxyisobutyryl-CoA. 2-Methylprop-2-enoyl-CoA + H2O <=> (S)-3-Hydroxyisobutyryl-CoA (R04224, EC 4.2.1.17). Catalysed by enoyl-CoA hydratase: echs1; enoyl-CoA hydratase / 3-hydroxyacyl-CoA dehydrogenase / 3,2-trans-enoyl-CoA isomerase: ehhadh; enoyl-CoA hydratase / long-chain 3-hydroxyacyl-CoA dehydrogenase: hadhab.
- (S)-3-Hydroxyisobutyryl-CoA <=> (S)-3-Hydroxyisobutyrate. (S)-3-Hydroxyisobutyryl-CoA + H2O <=> CoA + (S)-3-Hydroxyisobutyrate (R05064, EC 3.1.2.4). Catalysed by 3-hydroxyisobutyryl-CoA hydrolase: hibch.
- (S)-3-Hydroxyisobutyrate <=> (S)-Methylmalonate semialdehyde. (S)-3-Hydroxyisobutyrate + NAD+ <=> (S)-Methylmalonate semialdehyde + NADH + H+ (R05066, EC 1.1.1.31). Catalysed by 3-hydroxyisobutyrate dehydrogenase: hibadhb (144519747), hibadha (144529183).
- (S)-Methylmalonate semialdehyde <=> Propanoyl-CoA. (S)-Methylmalonate semialdehyde + CoA + NAD+ <=> Propanoyl-CoA + CO2 + NADH + H+ (R00935, EC 1.2.1.27). Catalysed by malonate-semialdehyde dehydrogenase (acetylating) / methylmalonate-semialdehyde dehydrogenase: 144533494, aldh6a1.
- (S)-Methylmalonate semialdehyde <=> Methylmalonate. (S)-Methylmalonate semialdehyde + NAD+ + H2O <=> Methylmalonate + NADH + H+ (R03869, EC 1.2.1.3). Catalysed by aldehyde dehydrogenase family 9 member A1: aldh9a1b, 144527061.
- (S)-Methylmalonate semialdehyde <=> Methylmalonate. Methylmalonate + Hydrogen peroxide <=> (S)-Methylmalonate semialdehyde + Oxygen + H2O (R03871, EC 1.2.3.1). Catalysed by aldehyde oxidase: aox6.
- 2-Methylpropanoyl-CoA <=> [Dihydrolipoyllysine-residue (2-methylpropanoyl)transferase] S-(2-methylpropanoyl)dihydrolipoyllysine. 2-Methylpropanoyl-CoA + Enzyme N6-(dihydrolipoyl)lysine <=> CoA + [Dihydrolipoyllysine-residue (2-methylpropanoyl)transferase] S-(2-methylpropanoyl)dihydrolipoyllysine (R02662, EC 2.3.1.168). Catalysed by 2-oxoisovalerate dehydrogenase E2 component (dihydrolipoyl transacylase): dbt.
- (9Z,12Z,15Z)-Octadecatrienoic acid <=> Phosphatidylcholine. Phosphatidylcholine + H2O <=> 1-Acyl-sn-glycero-3-phosphocholine + (9Z,12Z,15Z)-Octadecatrienoic acid (R07859, EC 3.1.1.4). Catalysed by secretory phospholipase A2: pla2g12a (144525225), 144527429, pla2g10 (144530093), 144531408; phospholipase B1, membrane-associated: 144533849; cytosolic phospholipase A2: pla2g4ab (144523184); calcium-independent phospholipase A2: pla2g6 (144533600).
- Phosphatidylcholine <=> Phosphatidate. Phosphatidylcholine + H2O <=> Phosphatidate + Choline (R01310, EC 3.1.4.4). Catalysed by phospholipase D1/2: pld2 (144527573), pld1a (144534737), 144537531; phospholipase D3/4: pld3 (144515829).
- Phenylpyruvate <=> 2-Hydroxy-3-phenylpropenoate (R01378, EC 5.3.2.1). Catalysed by phenylpyruvate tautomerase: mif (144524387).
- L-Phenylalanine <=> Phenylpyruvate. L-Phenylalanine + H2O + Oxygen <=> Phenylpyruvate + Ammonia + Hydrogen peroxide (R00689, EC 1.4.3.2). Catalysed by L-amino-acid oxidase: il4i1.
- Phenylacetic acid <=> Phenylacetaldehyde. Phenylacetaldehyde + NAD+ + H2O <=> Phenylacetic acid + NADH + H+ (R02536, EC 1.2.1.5). Catalysed by aldehyde dehydrogenase (NAD(P)+): aldh3b4.
- Phenylacetic acid <=> Phenylacetaldehyde. Phenylacetaldehyde + NADP+ + H2O <=> Phenylacetic acid + NADPH + H+ (R02537, EC 1.2.1.5). Catalysed by aldehyde dehydrogenase (NAD(P)+): aldh3b4.
- 3-Fumarylpyruvate <=> Fumarate + Pyruvate. 3-Fumarylpyruvate + H2O <=> Fumarate + Pyruvate (R01085, EC 3.7.1.5). Catalysed by acylpyruvate hydrolase: fahd1 (144530221).
- Gentisate aldehyde <=> 2,5-Dihydroxybenzoate. 2,5-Dihydroxybenzoate + Hydrogen peroxide <=> Gentisate aldehyde + Oxygen + H2O (R02657, EC 1.2.3.1). Catalysed by aldehyde oxidase: aox6.
- L-Phenylalanine <=> Phenethylamine. L-Phenylalanine <=> Phenethylamine + CO2 (R00699, EC 4.1.1.28). Catalysed by aromatic-L-amino-acid/L-tryptophan decarboxylase: ddc, 144528043.
- 3-(4-Hydroxyphenyl)pyruvate <=> 2-Hydroxy-3-(4-hydroxyphenyl)propenoate (R03342, EC 5.3.2.1). Catalysed by phenylpyruvate tautomerase: mif.
- 4-Hydroxyphenylacetaldehyde <=> 4-Hydroxyphenylacetate. 4-Hydroxyphenylacetaldehyde + NAD+ + H2O <=> 4-Hydroxyphenylacetate + NADH + H+ (R02695, EC 1.2.1.5). Catalysed by aldehyde dehydrogenase (NAD(P)+): aldh3b4.
- 4-Hydroxyphenylacetaldehyde <=> 4-Hydroxyphenylacetate. 4-Hydroxyphenylacetaldehyde + NADP+ + H2O <=> 4-Hydroxyphenylacetate + NADPH + H+ (R02697, EC 1.2.1.5). Catalysed by aldehyde dehydrogenase (NAD(P)+): aldh3b4.
- 4-Coumaryl alcohol <=> p-Hydroxyphenyl lignin (R04007, EC 1.11.1.7). Catalysed by peroxiredoxin 6: prdx6 (144523766), 144526858.
- Coniferyl alcohol <=> Guaiacyl lignin (R02596, EC 1.11.1.7). Catalysed by peroxiredoxin 6: prdx6, 144526858.
- Sinapyl alcohol <=> Syringyl lignin (R03919, EC 1.11.1.7). Catalysed by peroxiredoxin 6: prdx6, 144526858.
- cis-Aconitate <=> Itaconate. cis-Aconitate <=> Itaconate + CO2 (R02243, EC 4.1.1.6). Catalysed by aconitate decarboxylase: irg1l (144524522), 144524525, acod1 (144525453).
- 3-Phospho-D-glyceroyl phosphate <=> 2,3-Bisphospho-D-glycerate (R01662, EC 5.4.2.4). Catalysed by bisphosphoglycerate/phosphoglycerate mutase: bpgm.
- 2,3-Bisphospho-D-glycerate <=> 3-Phospho-D-glycerate. 2,3-Bisphospho-D-glycerate + Protein histidine <=> 3-Phospho-D-glycerate + Protein N(tau)-phospho-L-histidine (R01516, EC 5.4.2.11). Catalysed by bisphosphoglycerate/phosphoglycerate mutase: bpgm.
- 2,3-Bisphospho-D-glycerate <=> 2-Phospho-D-glycerate. 2,3-Bisphospho-D-glycerate + H2O <=> 2-Phospho-D-glycerate + Orthophosphate (R09532, EC 3.1.3.80). Catalysed by multiple inositol-polyphosphate phosphatase / 2,3-bisphosphoglycerate 3-phosphatase: minpp1a (144532061), minpp1b (144535918).
- D-Ribulose 5-phosphate <=> D-Ribulose. ATP + D-Ribulose <=> ADP + D-Ribulose 5-phosphate (R01526, EC 2.7.1.47). Catalysed by D-ribulokinase: fggy (144526854).
- GTP <=> GMP. GTP + H2O <=> GMP + Diphosphate (R00426, EC 3.6.1.9). Catalysed by ectonucleotide pyrophosphatase/phosphodiesterase family member 1/3: 144529255.
- GMP <=> GDP. GDP + H2O <=> GMP + Orthophosphate (R00328, EC 3.6.1.6). Catalysed by ectonucleoside triphosphate diphosphohydrolase 5/6: entpd5a (144535180); soluble calcium-activated nucleotidase 1: cant1a (144529885); ectonucleoside triphosphate diphosphohydrolase 4: entpd4 (144518733).
- GDP <=> GTP. GTP + Pyruvate <=> GDP + Phosphoenolpyruvate (R00430, EC 2.7.1.40). Catalysed by pyruvate kinase: pkma, 144521538.
- GTP <=> 3',5'-Cyclic GMP. GTP <=> 3',5'-Cyclic GMP + Diphosphate (R00434, EC 4.6.1.1, 4.6.1.2). Catalysed by adenylate cyclase 1: adcy1a (144522859), 144526380; adenylate cyclase 2: adcy2a (144519903), adcy2b (144529394); adenylate cyclase 3: adcy3a (144520054), 144533086; adenylate cyclase 5: adcy5 (144525522); adenylate cyclase 7: adcy7 (144519709); adenylate cyclase 8: adcy8 (144527171), 144532993; adenylate cyclase 9: adcy9b (144529560), adcy9a (144535820); guanylate cyclase soluble subunit alpha: gucy1a2 (144515471), gucy1a1 (144530172); guanylate cyclase soluble subunit beta: gucy1b1 (144530181); heat-stable enterotoxin receptor: gucy2ca (144530622), gucy2cb (144535931); atrial natriuretic peptide receptor 1: 144519103.
